RNA polymerase - Leisingera sp. M523
KEGG pathway leim03020
Organism: Leisingera sp. M523 (Prokaryotes > Bacteria > Alphaproteobacteria > Leisingera)
The steps and any description are KEGG's general ones. This genome's genes are matched to them by orthology.
Class: Genetic Information Processing > Transcription

Genes:
rpoB (K3557_16810): (GenBank) DNA-directed RNA polymerase subunit beta [K03043; EC 2.7.7.6]
rpoC (K3557_16805): (GenBank) DNA-directed RNA polymerase subunit beta' [K03046; EC 2.7.7.6]
K3557_16610: DNA-directed RNA polymerase subunit alpha [K03040; EC 2.7.7.6]
rpoZ (K3557_17050): (GenBank) DNA-directed RNA polymerase subunit omega [K03060; EC 2.7.7.6]
